Cardiolipin Biosynthesis CL(16:0/17:0/i-20:0/i-21:0) (PW307629)

Organism: Mus musculus
Category: Metabolic
Propagated by homology from PW225665

Description:
Cardiolipin (CL) is an important component of the inner mitochondrial membrane where it constitutes about 20% of the total lipid composition. It is essential for the optimal function of numerous enzymes that are involved in mitochondrial energy metabolism (Wikipedia). Cardiolipin biosynthesis occurs mainly in the mitochondria, but there also exists an alternative synthesis route for CDP-diacylglycerol that takes place in the endoplasmic reticulum. This second route may supplement this pathway. All membrane-localized enzymes are coloured dark green in the image. First, dihydroxyacetone phosphate (or glycerone phosphate) from glycolysis is used by the cytosolic enzyme glycerol-3-phosphate dehydrogenase [NAD(+)] to synthesize sn-glycerol 3-phosphate. Second, the mitochondrial outer membrane enzyme glycerol-3-phosphate acyltransferase esterifies an acyl-group to the sn-1 position of sn-glycerol 3-phosphate to form 1-acyl-sn-glycerol 3-phosphate (lysophosphatidic acid or LPA). Third, the enzyme 1-acyl-sn-glycerol-3-phosphate acyltransferase converts LPA into phosphatidic acid (PA or 1,2-diacyl-sn-glycerol 3-phosphate) by esterifying an acyl-group to the sn-2 position of the glycerol backbone. PA is then transferred to the inner mitochondrial membrane to continue cardiolipin synthesis. Fourth, magnesium-dependent phosphatidate cytidylyltransferase catalyzes the conversion of PA into CDP-diacylglycerol. Fifth, CDP-diacylglycerol--glycerol-3-phosphate 3-phosphatidyltransferase synthesizes phosphatidylglycerophosphate (PGP). Sixth, phosphatidylglycerophosphatase and protein-tyrosine phosphatase dephosphorylates PGP to form phosphatidylglycerol (PG). Last, cardiolipin synthase catalyzes the synthesis of cardiolipin by transferring a phosphatidyl group from a second CDP-diacylglycerol to PG. It requires a divalent metal cation cofactor.

Reactions among these elements:
1. Dihydroxyacetone phosphate + NADH => Glycerol 3-phosphate + NAD; catalyst: Glycerol-3-phosphate dehydrogenase [NAD(+)], cytoplasmic (Gpd1)

Proteins:
Glycerol-3-phosphate dehydrogenase [NAD(+)], cytoplasmic (Gpd1, P13707); Glycerol-3-phosphate dehydrogenase [NAD(+)], cytoplasmic (Gpd1, Q5DTS5); 1-Acyl-sn-glycerol-3-phosphate acyltransferase epsilon (Agpat5, Q9D1E8); 1-acyl-sn-glycerol-3-phosphate acyltransferase epsilon (Agpat5, Q8CGN6); Phosphatidate cytidylyltransferase 2 (Cds2, Q99L43); Phosphatidate cytidylyltransferase 2 (Cds2, Q6NSU1); CDP-diacylglycerol--glycerol-3-phosphate 3-phosphatidyltransferase, mitochondrial (Pgs1, Q8BHF7); CDP-diacylglycerol--glycerol-3-phosphate 3-phosphatidyltransferase, mitochondrial (Pgs1, Q8R4R7); Phosphatidylglycerophosphatase and protein-tyrosine phosphatase 1 (Ptpmt1, Q66GT5); Phosphatidylglycerophosphatase and protein-tyrosine phosphatase 1 (Ptpmt1, Q9D622); Glycerol-3-phosphate acyltransferase; Cardiolipin synthase

Genes in the diagram:
Gpam, Crls1

Metabolites:
CDP-DG(i-20:0/i-21:0); Coenzyme A; Cytidine monophosphate; Cytidine triphosphate; Dihydroxyacetone phosphate; Glycerol 3-phosphate; Heptadecanoyl-CoA; Hydrogen Ion; LysoPA(16:0/0:0); NAD; NADH; PG(16:0/16:0); PGP(16:0/17:0); Phosphate; Pyrophosphate; Water